De Novo Triacylglycerol Biosynthesis TG(18:1(9Z)/20:3(5Z,8Z,11Z)/20:3(8Z,11Z,14Z)) (SMP0086170, PW087189)

Organism: Caenorhabditis elegans
Category: Metabolic

Reactions and transport:
1. NADH + Dihydroxyacetone phosphate + Hydrogen Ion => NAD + Glycerol 3-phosphate; enzyme: Glycerol-3-phosphate dehydrogenase [NAD(+)], cytoplasmic (gpdh-2)
2. Oleoyl-CoA + Glycerol 3-phosphate => Coenzyme A + LPA(18:1(9Z)/0:0); enzyme: Probable glycerol-3-phosphate acyltransferase, mitochondrial (acl-6)
3. Transport: LPA(18:1(9Z)/0:0) [Mitochondrial Outer Membrane] => LPA(18:1(9Z)/0:0) [Endoplasmic Reticulum Membrane]
4. LPA(18:1(9Z)/0:0) + Meadoyl-CoA => Coenzyme A + PA(18:1(9Z)/20:3(5Z,8Z,11Z)); enzyme: Putative 1-acyl-sn-glycerol-3-phosphate acyltransferase acl-1 (acl-1)
5. PA(18:1(9Z)/20:3(5Z,8Z,11Z)) + Water => DG(18:1(9Z)/20:3(5Z,8Z,11Z)/0:0) + Phosphate; enzyme: LiPIN (Mammalian lipodystrophy associated) homolog (lpin-1)
6. DG(18:1(9Z)/20:3(5Z,8Z,11Z)/0:0) + Dihomo-gamma-Linolenoyl-CoA => Coenzyme A + TG(18:1(9Z)/20:3(5Z,8Z,11Z)/20:3(8Z,11Z,14Z)); enzyme: O-acyltransferase (mboa-2)

Linked pathways:
Glycolysis via Dihydroxyacetone phosphate

Proteins:
Probable glycerol-3-phosphate dehydrogenase 2 (gpdh-2, P34517); O-acyltransferase (mboa-2, Q9NCE1); LiPIN (Mammalian lipodystrophy associated) homolog (lpin-1, Q9XXT5); Putative 1-acyl-sn-glycerol-3-phosphate acyltransferase acl-1 (acl-1, Q93841); Probable glycerol-3-phosphate acyltransferase, mitochondrial (acl-6, Q22949)

Metabolites:
Coenzyme A; DG(18:1(9Z)/20:3(5Z,8Z,11Z)/0:0); Dihomo-gamma-Linolenoyl-CoA; Dihydroxyacetone phosphate; Glycerol 3-phosphate; Hydrogen Ion; LPA(18:1(9Z)/0:0); Meadoyl-CoA; NAD; NADH; Oleoyl-CoA; PA(18:1(9Z)/20:3(5Z,8Z,11Z)); Phosphate; TG(18:1(9Z)/20:3(5Z,8Z,11Z)/20:3(8Z,11Z,14Z)); Water

Summary:
A triglyceride (TG, triacylglycerol, TAG, or triacylglyceride) is an ester derived from glycerol and three fatty acids. Triglycerides are the main constituents of body fat in humans and other animals, as well as vegetable fat (Wikipedia). De novo biosynthesis of triglycerides is also known as the phosphatidic acid pathway. All membrane-localized enzymes are coloured dark green in the image. First, dihydroxyacetone phosphate (or glycerone phosphate) from glycolysis is used by the cytoplasmic enzyme glycerol-3-phosphate dehydrogenase [NAD(+)] to synthesize sn-glycerol 3-phosphate. Second, the mitochondrial outer membrane enzyme glycerol-3-phosphate acyltransferase esterifies an acyl-group to the sn-1 position of sn-glycerol 3-phosphate to form 1-acyl-sn-glycerol 3-phosphate (lysophosphatidic acid or LPA). The next three steps are localized to the endoplasmic reticulum membrane. The enzyme 1-acyl-sn-glycerol-3-phosphate acyltransferase converts LPA into phosphatidic acid (1,2-diacyl-sn-glycerol 3-phosphate) by esterifying an acyl-group to the sn-2 position of the glycerol backbone. Next, phosphatidate phosphatase catalyzes the conversion of phosphatidic acid into diacylglycerol. Last, the enzyme diacylglycerol O-acyltransferase synthesizes triacylglycerol from diacylglycerol and a fatty acyl-CoA.